A KEGG organism pathway
Organism: Pseudomonas sp. SGAir0191
Genes are placed on KEGG's reference pathway by orthology. The organism may not use every step.
Only part of this genome's gene assignments is listed here.

Reactions:
* Selenate => Adenylyl selenate. ATP + Selenate <=> Diphosphate + Adenylyl selenate (R04929, EC 2.7.7.4). Catalysed by sulfate adenylyltransferase subunit 2: cysD (CWR53_04510).
* L-Selenocystathionine => Selenohomocysteine. L-Selenocystathionine + H2O <=> Selenohomocysteine + Ammonia + Pyruvate (R04941, EC 4.4.1.13). Catalysed by cysteine-S-conjugate beta-lyase: metC (CWR53_12185).

This pathway is Selenocompound metabolism - Pseudomonas sp. SGAir0191.
KEGG pathway pssg00450
Class: Metabolism > Metabolism of other amino acids
